One subsystem of AGORA2 Bacteroides vulgatus dnLKV7, a genome-scale metabolic model of Bacteroides vulgatus dnLKV7, version 2.01: 23 reactions and 32 genes.

1. O3-acetyl-L-serine:pyrazole 1-(2-amino-2-carboxyethyl)transferase
   O-Acetyl-L-serine + Pyrazole ⇌ Acetate + beta-Pyrazol-1-ylalanine + H+  (cytosol)
   Genes: WP_005839276.1

2. aspartate kinase, irreversible
   L-aspartate + ATP → 4-Phospho-L-aspartate + ADP  (cytosol)
   Genes: 1235786.3.1352.peg or 1235786.3.2908.peg or 1235786.3.57.peg

3. aspartate-semialdehyde dehydrogenase, EC 1.2.1.11
   L-Aspartate 4-semialdehyde + NADP+ + phosphate ⇌ 4-Phospho-L-aspartate + H+ + NADPH  (cytosol)
   Genes: 1235786.3.2049_2.peg

4. Choline sulfate sulfohydrolase, EC 3.1.6.6
   Choline sulfate + H2O → Choline + H+ + sulfate  (cytosol)
   Genes: C800_RS00665 or C800_RS12345

5. choline dehydrogenase, EC 1.1.1.-, 1.1.1.1
   Choline + NAD+ → betaine aldehyde + H+ + NADH  (cytosol)
   Genes: WP_005843618.1 or WP_005844938.1 or C800_RS01500

6. L-2,4-diaminobutyrate acetyltransferase
   Acetyl-CoA + L-2,4-Diaminobutanoate ⇌ CoA + H+ + N-gamma-Acetyldiaminobutyrate  (cytosol)
   Genes: WP_032934762.1

7. glycerate dehydrogenase, EC 1.1.1.29
   H+ + 3-hydroxypyruvate + NADH ⇌ D-glycerate + NAD+  (cytosol)
   Genes: C800_RS09675 or C800_RS09675 or WP_007846502.1 or C800_RS09675

8. Glycerate dehydrogenase (NADP), EC 1.1.1.79, 1.1.1.81
   H+ + 3-hydroxypyruvate + NADPH ⇌ D-glycerate + NADP+  (cytosol)
   Genes: C800_RS09675 or C800_RS09675

9. homoserine dehydrogenase (NADH), EC 1.1.1.3
   L-homoserine + NAD+ ⇌ L-Aspartate 4-semialdehyde + H+ + NADH  (cytosol)
   Genes: 1235786.3.57_1.peg

10. homoserine dehydrogenase (NADPH), EC 1.1.1.3
   L-homoserine + NADP+ ⇌ L-Aspartate 4-semialdehyde + H+ + NADPH  (cytosol)
   Genes: 1235786.3.57.peg

11. homoserine kinase, EC 2.7.1.39
   ATP + L-homoserine → ADP + H+ + O-phosphonato-L-homoserine(2-)  (cytosol)
   Genes: 1235786.3.58_7.peg

12. Threonine Synthase, EC 4.2.3.1
   H2O + O-phosphonato-L-homoserine(2-) → phosphate + L-threonine  (cytosol)
   Genes: 1235786.3.59.peg

13. Threonine aldolase
   L-threonine → Acetaldehyde + Glycine  (cytosol)
   Genes: 1235786.3.2422.peg

14. glycine-cleavage complex, EC 1.4.4.2
   Glycine + H+ + Lipoylprotein → S-Aminomethyldihydrolipoylprotein + CO2  (cytosol)
   Genes: C800_RS15535

15. glycine cleavage complex, EC 2.1.2.10
   S-Aminomethyldihydrolipoylprotein + 5,6,7,8-Tetrahydrofolate → Dihydrolipolprotein + 5,10-Methylenetetrahydrofolate + Ammonium  (cytosol)
   Genes: (C800_RS12150 and C800_RS13595) or (C800_RS00630 or WP_005850133.1)

16. glycine-cleavage complex, EC 1.8.1.4
   Dihydrolipolprotein + NAD+ → H+ + Lipoylprotein + NADH  (cytosol)
   Genes: C800_RS00350 or (C800_RS15535 and C800_RS13595) or unknown genes and C800_RS13595)

17. Glycine Hydroxymethyltransferase, Reversible, EC 2.1.2.1
   L-serine + 5,6,7,8-Tetrahydrofolate ⇌ Glycine + H2O + 5,10-Methylenetetrahydrofolate  (cytosol)
   Genes: 1235786.3.2827.peg

18. glycine C-acetyltransferase, EC 2.3.1.29
   Acetyl-CoA + Glycine ⇌ L-2-amino-3-oxobutanoic acid + CoA  (cytosol)
   Genes: 1235786.3.2726_4.peg or 1235786.3.2997_5.peg or 1235786.3.3593_4.peg

19. L-threonine dehydrogenase, EC 1.1.1.103
   NAD+ + L-threonine → L-2-amino-3-oxobutanoic acid + H+ + NADH  (cytosol)
   Genes: 1235786.3.2725.peg

20. L-Threonine Deaminase, EC 4.3.1.19
   L-threonine → 2-Oxobutanoate + Ammonium  (cytosol)
   Genes: 1235786.3.1388_2.peg

21. 3-Phospho-D-glycerateNAD+ 2-oxidoreductase, EC 1.1.1.95
   3-Phospho-D-glycerate + NAD+ ⇌ 3-phosphonatooxypyruvate(3-) + H+ + NADH  (cytosol)
   Genes: 1235786.3.1407.peg

22. Phosphoserine Transaminase, EC 2.6.1.52
   3-phosphonatooxypyruvate(3-) + L-glutamate → 2-Oxoglutarate + O-Phospho-L-serine  (cytosol)
   Genes: 1235786.3.2928_2.peg

23. Phosphoserine Phosphatase (L-Serine), EC 3.1.3.3
   H2O + O-Phospho-L-serine → phosphate + L-serine  (cytosol)
   Genes: 1235786.3.3005_4.peg

Genes: WP_005839276.1, 1235786.3.2049_2.peg, 1235786.3.1352.peg, 1235786.3.2908.peg, 1235786.3.57.peg, WP_005843618.1, WP_005844938.1, C800_RS01500, C800_RS00665, C800_RS12345, WP_032934762.1, C800_RS15535, C800_RS12150, C800_RS13595, C800_RS00630, WP_005850133.1, C800_RS00350, 1235786.3.2827.peg, 1235786.3.2726_4.peg, 1235786.3.2997_5.peg, 1235786.3.3593_4.peg, C800_RS09675, WP_007846502.1, 1235786.3.57_1.peg, 1235786.3.58_7.peg, 1235786.3.1407.peg, 1235786.3.2928_2.peg, 1235786.3.3005_4.peg, 1235786.3.2422.peg, 1235786.3.2725.peg, 1235786.3.1388_2.peg, 1235786.3.59.peg

Subsystem: Glycine, serine, alanine, and threonine metabolism